One subsystem of metaCycRxns (SysBioChalmers/RAVEN), a genome-scale metabolic model of an organism or community that the file does not name: 21 reactions.

1. RXN-17878, EC 3.4.11.18
   L-methionyl-L-valyl-Protein + H2O => L-Methionine + (2S)-2-ammonio-3-methylbutanoyl

2. RXN-17859, EC 2.3.1.255
   Acetyl-CoA + (2S)-2-ammonio-3-methylbutanoyl => CoA + N-Ac-N-terminal-L-valine + H+

3. RXN-17877, EC 3.4.11.18
   L-methionyl-L-threonyl-Protein + H2O => L-Methionine + (2S,3R)-2-ammonio-3-hydroxybutanoyl

4. RXN-17864, EC 2.3.1.255
   Acetyl-CoA + (2S,3R)-2-ammonio-3-hydroxybutanoyl => CoA + H+ + N-terminal N(alpha)-acetyl-L-threonine residue

5. RXN-17876, EC 3.4.11.18
   L-methionyl-L-seryl-Protein + H2O => L-Methionine + N-terminal-L-Serine

6. RXN-17863, EC 2.3.1.255
   Acetyl-CoA + N-terminal-L-Serine => CoA + N-terminal N(alpha)-acetyl-L-serine residue + H+

7. RXN-17875, EC 3.4.11.18
   L-methionyl-glycyl-Protein + H2O => L-Methionine + N-terminal-glycine

8. RXN-17862, EC 2.3.1.255
   Acetyl-CoA + N-terminal-glycine => CoA + N-terminal N(alpha)-acetylglycine residue + H+

9. RXN-17874, EC 3.4.11.18
   L-methionyl-L-cysteinyl-Protein + H2O => L-Methionine + (2R)-2-ammonio-3-sulfanylpropanoyl

10. RXN-17861, EC 2.3.1.255
   Acetyl-CoA + (2R)-2-ammonio-3-sulfanylpropanoyl => CoA + N-terminal N(alpha)-acetyl-L-cysteine residue + H+

11. RXN-17873, EC 3.4.11.18
   L-methionyl-L-alanyl-Protein + H2O => L-Methionine + N-terminal-L-alanine

12. RXN-17860, EC 2.3.1.255
   Acetyl-CoA + N-terminal-L-alanine => CoA + N-terminal-N-Ac-L-alanine + H+

13. RXN-17858, EC 2.3.1.258, 2.3.1.256
   Acetyl-CoA + L-methionyl-L-tyrosinyl-Protein => CoA + Ac-Met-Tyr residue + H+

14. RXN-17857, EC 2.3.1.256
   Acetyl-CoA + L-methionyl-L-tryptophanyl-Protein => CoA + Ac-Met-Trp residue + H+

15. RXN-17856, EC 2.3.1.258, 2.3.1.256
   Acetyl-CoA + L-methionyl-L-phenylalanyl-Protein => CoA + Ac-Met-Phe residue + H+

16. RXN-17855, EC 2.3.1.256
   Acetyl-CoA + L-methionyl-L-isoleucyl-Protein => CoA + Ac-Met-Ile residue + H+

17. RXN-17854, EC 2.3.1.256, 2.3.1.258
   Acetyl-CoA + L-methionyl-L-leucyl-Protein => CoA + Ac-Met-Leu residue + H+

18. RXN-17853, EC 2.3.1.254
   Acetyl-CoA + L-methionyl-L-glutamyl-Protein => CoA + Ac-Met-Glu(1-) residue + H+

19. RXN-17852, EC 2.3.1.254
   Acetyl-CoA + L-methionyl-L-aspartyl-Protein => CoA + N-Ac-L-methionyl-L-aspartyl-Protein + H+

20. RXN-17851, EC 2.3.1.254
   Acetyl-CoA + L-methionyl-L-glutaminyl-Protein => CoA + Ac-Met-Gln residue + H+

21. RXN-17850, EC 2.3.1.254
   Acetyl-CoA + L-methionyl-L-asparaginyl-Protein => CoA + N-Ac-L-methionyl-L-asparaginyl-Protein + H+

Subsystem: Ac/N-end rule pathway